# Methane metabolism - Yersinia pseudotuberculosis PA3606
KEGG pathway ypf00680
Organism: Yersinia pseudotuberculosis PA3606 (Prokaryotes > Bacteria > Enterobacteria > Yersinia)
The steps and any description are KEGG's general ones. This genome's genes are matched to them by orthology.
Class: Metabolism > Energy metabolism

Methane is metabolized principally by methanotrophs and methanogens in the global carbon cycle. Methanotrophs consume methane as the only source of carbon, while methanogens produce methane as a metabolic byproduct. Methylotrophs, which are microorganisms that can obtain energy for growth by oxidizing one-carbon compounds, such as methanol and methane, are situated between methanotrophs and methanogens. Methanogens can obtain energy for growth by converting a limited number of substrates to methane under anaerobic conditions. Three types of methanogenic pathways are known: CO2 to methane, methanol to methane, and acetate to methane. Methanogens use 2-mercaptoethanesulfonate (CoM; coenzyme M) as the terminal methyl carrier in methanogenesis and have four enzymes for CoM biosynthesis. Coenzyme B-Coenzyme M heterodisulfide reductase (Hdr), requiring for the final reaction steps of methanogenic pathway, is divided into two types: cytoplasmic HdrABC in most methanogens and membrane-bound HdrED in Methanosarcina species. In methanotrophs and methyltrophs methane is oxidized to form formaldehyde, which is at the diverging point for further oxidation to CO2 for energy source and assimilation for biosynthesis. There are three pathways that convert formaldehyde to C2 or C3 compounds: serine pathway, ribulose monophosphate pathway, and xylulose monophosphate pathway. The first two pathways are found in prokaryotes and the third is found in yeast. As a special case of methylotrophs, various amines can be used as carbon sources in trimethylamine metabolism.

Serine biosynthesis, glycerate-3P => serine (module M00020, complete in this genome)
(1) 3-Phospho-D-glycerate => 3-Phosphonooxypyruvate. 3-Phospho-D-glycerate + NAD+ <=> 3-Phosphonooxypyruvate + NADH + H+ (R01513, EC 1.1.1.95). Catalysed by D-3-phosphoglycerate dehydrogenase / 2-oxoglutarate reductase: BZ19_727, BZ19_2535.
(2) 3-Phosphonooxypyruvate => O-Phospho-L-serine. O-Phospho-L-serine + 2-Oxoglutarate <=> 3-Phosphonooxypyruvate + L-Glutamate (R04173, EC 2.6.1.52). Catalysed by phosphoserine aminotransferase: serC (BZ19_823).
(3) O-Phospho-L-serine => L-Serine. O-Phospho-L-serine + H2O <=> L-Serine + Orthophosphate (R00582, EC 3.1.3.3). Catalysed by phosphoserine phosphatase: serB (BZ19_4088).

Formaldehyde assimilation, xylulose monophosphate pathway (module M00344, partly present)
(1) Formaldehyde => Glycerone. Reaction R01440. No gene is listed for this step.
(2) Glycerone => Glycerone phosphate. Reaction R01011. No gene is listed for this step.
(3) Glycerone phosphate <=> D-Fructose 1,6-bisphosphate. D-Fructose 1,6-bisphosphate <=> Glycerone phosphate + D-Glyceraldehyde 3-phosphate (R01068, EC 4.1.2.13). Catalysed by fructose-bisphosphate aldolase, class II: BZ19_3291, fbaA (BZ19_2541).
(4) D-Fructose 1,6-bisphosphate => D-Fructose 6-phosphate. D-Fructose 1,6-bisphosphate + H2O <=> D-Fructose 6-phosphate + Orthophosphate (R00762, EC 3.1.3.11). Catalysed by fructose-1,6-bisphosphatase II: glpX (BZ19_3547); fructose-1,6-bisphosphatase I: BZ19_3930.

Further reactions
  Glycine => L-Serine. 5,10-Methylenetetrahydrofolate + Glycine + H2O <=> Tetrahydrofolate + L-Serine (R00945, EC 2.1.2.1). Catalysed by glycine hydroxymethyltransferase: BZ19_2237.
  2-Phospho-D-glycerate <=> Phosphoenolpyruvate. 2-Phospho-D-glycerate <=> Phosphoenolpyruvate + H2O (R00658, EC 4.2.1.11). Catalysed by enolase 1/2/3: eno (BZ19_104).
  Phosphoenolpyruvate => Oxaloacetate. Orthophosphate + Oxaloacetate <=> H2O + Phosphoenolpyruvate + CO2 (R00345, EC 4.1.1.31). Catalysed by phosphoenolpyruvate carboxylase: BZ19_3569.
  Oxaloacetate => (S)-Malate. (S)-Malate + NAD+ <=> Oxaloacetate + NADH + H+ (R00342, EC 1.1.1.37). Catalysed by malate dehydrogenase: mdh (BZ19_3935).
  Acetate <=> Acetyl phosphate. ATP + Acetate <=> ADP + Acetyl phosphate (R00315, EC 2.7.2.1). Catalysed by acetate kinase: ackA (BZ19_1957).
  Acetyl phosphate <=> Acetyl-CoA. Acetyl-CoA + Orthophosphate <=> CoA + Acetyl phosphate (R00230, EC 2.3.1.8). Catalysed by phosphate acetyltransferase: pta (BZ19_1958).
  Acetate <=> Acetyl-CoA. ATP + Acetate + CoA <=> AMP + Diphosphate + Acetyl-CoA (R00235, EC 6.2.1.1). Catalysed by acetyl-CoA synthetase: acs (BZ19_3780).
  (2R)-3-Sulfolactate => 3-Sulfopyruvate. (2R)-3-Sulfolactate + NAD+ <=> 3-Sulfopyruvate + NADH + H+ (R07136, EC 1.1.1.37). Catalysed by malate dehydrogenase: mdh.
  D-Fructose 6-phosphate => D-Fructose 1,6-bisphosphate. ATP + D-Fructose 6-phosphate <=> ADP + D-Fructose 1,6-bisphosphate (R00756, EC 2.7.1.11). Catalysed by 6-phosphofructokinase 1: pfkA (BZ19_3535).
  L-Serine => 5,10-Methylenetetrahydromethanopterin. L-Serine + 5,6,7,8-Tetrahydromethanopterin <=> 5,10-Methylenetetrahydromethanopterin + Glycine + H2O (R09099, EC 2.1.2.1). Catalysed by glycine hydroxymethyltransferase: BZ19_2237.
  2-Phospho-D-glycerate <=> 3-Phospho-D-glycerate (R01518, EC 5.4.2.11, 5.4.2.12). Catalysed by 2,3-bisphosphoglycerate-dependent phosphoglycerate mutase: BZ19_562; 2,3-bisphosphoglycerate-independent phosphoglycerate mutase: gpmI (BZ19_3522); 2,3-bisphosphoglycerate-dependent phosphoglycerate mutase: BZ19_4101.
  Formate => CO2. Formate + NAD+ <=> H+ + CO2 + NADH (R00519, EC 1.17.1.9). Catalysed by formate dehydrogenase major subunit: fdnG (BZ19_3378), BZ19_3379; formate dehydrogenase iron-sulfur subunit: fdxH (BZ19_3377); formate dehydrogenase subunit gamma: BZ19_3376.
  CO2 => Formate. CO2 + Hydrogen <=> Formate (R12754, EC 1.17.98.5). Catalysed by formate dehydrogenase (hydrogenase) / hydrogen-dependent carbon dioxide reductase: BZ19_3869.
  Pyruvate => Phosphoenolpyruvate. ATP + Pyruvate + H2O <=> AMP + Phosphoenolpyruvate + Orthophosphate (R00199, EC 2.7.9.2). Catalysed by pyruvate, water dikinase: ppsA (BZ19_1684).
  S-(Hydroxymethyl)glutathione => S-Formylglutathione. S-(Hydroxymethyl)glutathione + NAD+ <=> S-Formylglutathione + NADH + H+ (R06983, EC 1.1.1.284). Catalysed by S-(hydroxymethyl)glutathione dehydrogenase / alcohol dehydrogenase: BZ19_955.
  S-Formylglutathione => Formate. S-Formylglutathione + H2O <=> Formate + Glutathione (R00527, EC 3.1.2.12). Catalysed by S-formylglutathione hydrolase: fghA (BZ19_954).
  5,6,7,8-Tetrahydromethanopterin + Formaldehyde => 5,10-Methylenetetrahydromethanopterin. 5,6,7,8-Tetrahydromethanopterin + Formaldehyde <=> 5,10-Methylenetetrahydromethanopterin + H2O (R08058, EC 4.2.1.147). Catalysed by 5,6,7,8-tetrahydromethanopterin hydro-lyase: fae (BZ19_1865).

Compounds on the reference map, across all species
CO2; Pyruvate; Acetyl-CoA; Acetate; Oxaloacetate; Glycine; Glyoxylate; Formate; L-Serine; Formaldehyde; Phosphoenolpyruvate; L-Tyrosine; D-Fructose 6-phosphate; Tetrahydrofolate; Glycerone phosphate; D-Glyceraldehyde 3-phosphate; Methanol; 5,10-Methylenetetrahydrofolate; (S)-Malate; Hydroxypyruvate; Glycerone; 3-Phospho-D-glycerate; D-Ribulose 5-phosphate; Methylamine; Acetyl phosphate; D-Xylulose 5-phosphate; CO; D-Glycerate; 2-Oxoadipate; D-Fructose 1,6-bisphosphate; Tyramine; Dimethylamine; Trimethylamine; Sulfoacetaldehyde; 2-Phospho-D-glycerate; Methanofuran; Coenzyme F420; Formylmethanofuran; O-Phospho-L-serine; S-Formylglutathione; N-Methyl-L-glutamate; Reduced coenzyme F420; Trimethylamine N-oxide; 5,6,7,8-Tetrahydromethanopterin; 5-Formyl-5,6,7,8-tetrahydromethanopterin; Methane; 3-Phosphonooxypyruvate; Coenzyme M; 2-(Methylthio)ethanesulfonate; 5,10-Methenyltetrahydromethanopterin; L-Malyl-CoA; 5,10-Methylenetetrahydromethanopterin; 5-Methyl-5,6,7,8-tetrahydromethanopterin; Coenzyme B; 5-Amino-6-(1-D-ribitylamino)uracil; Coenzyme M 7-mercaptoheptanoylthreonine-phosphate heterodisulfide; 3-Sulfopyruvate; D-arabino-Hex-3-ulose 6-phosphate; (2R)-O-Phospho-3-sulfolactate; (2R)-3-Sulfolactate; S-(Hydroxymethyl)glutathione; (R)-(Homo)2-citrate; 2-Oxopimelate; 2-Oxosuberate; 7-Oxoheptanoic acid; 7-Mercaptoheptanoic acid; 7-Mercaptoheptanoylthreonine; (-)-threo-Iso(homo)2-citrate; (R)-(Homo)3-citrate; (-)-threo-Iso(homo)3-citrate; 5-Methyl-H4SPT; Tetrahydrosarcinapterin; Coenzyme F420-3; Coenzyme F420-1; Coenzyme F420-0; 7,8-Didemethyl-8-hydroxy-5-deazariboflavin; (2S)-Lactyl-2-diphospho-5'-guanosine; (2S)-2-Phospholactate; cis-(Homo)2-aconitate; cis-(Homo)3-aconitate; gamma-Glutamyltyramine; (5-Formylfuran-3-yl)methyl phosphate; [5-(Aminomethyl)furan-3-yl]methyl phosphate; [5-(Aminomethyl)furan-3-yl]methyl diphosphate; (4-{4-[2-(gamma-L-Glutamylamino)ethyl]phenoxymethyl}furan-2-yl)methanamine; 5-Amino-5-(4-hydroxybenzyl)-6-(D-ribitylimino)-5,6-dihydrouracil; Dehydro coenzyme F420-0; Enolpyruvoyl-2-diphospho-5'-guanosine

Modules complete in this genome
  Serine biosynthesis, glycerate-3P => serine (M00020)

Related pathways
  Glycolysis / Gluconeogenesis; Pentose phosphate pathway; Glycine, serine and threonine metabolism; Lysine biosynthesis; Glyoxylate and dicarboxylate metabolism; Other carbon fixation pathways; Riboflavin metabolism; Folate biosynthesis; Nitrogen metabolism; Sulfur metabolism
